# Arachidonic acid metabolism - Colwellia sp. PAMC 20917
KEGG pathway coz00590
Organism: Colwellia sp. PAMC 20917 (Prokaryotes > Bacteria > other Gammaproteobacteria > Colwellia)
The steps and any description are KEGG's general ones. This genome's genes are matched to them by orthology.
Class: Metabolism > Lipid metabolism

Reactions:
* Phosphatidylcholine <=> Arachidonate. Phosphatidylcholine + H2O <=> 1-Acyl-sn-glycero-3-phosphocholine + Arachidonate (R01317, EC 3.1.1.4). Catalysed by phospholipase A1/A2: A3Q34_03400, A3Q34_03800, A3Q34_14225.
* Leukotriene A4 => Leukotriene B4. Leukotriene A4 + H2O <=> Leukotriene B4 (R03057, EC 3.3.2.6). Catalysed by leukotriene-A4 hydrolase: A3Q34_17230.
